De Novo Triacylglycerol Biosynthesis TG(8:0/12:0/i-16:0) (SMP0102763, PW103803)

Organism: Mus musculus
Category: Metabolic

Description:
A triglyceride (TG, triacylglycerol, TAG, or triacylglyceride) is an ester derived from glycerol and three fatty acids. Triglycerides are the main constituents of body fat in humans and other animals, as well as vegetable fat. They are also present in the blood to enable the bidirectional transference of adipose fat and blood glucose from the liver, and are a major component of human skin oils (Wikipedia). De novo biosynthesis of triglycerides is also known as the phosphatidic acid pathway, and it is mainly associated with the liver and adipose tissue. All membrane-localized enzymes are coloured dark green in the image. First, dihydroxyacetone phosphate (or glycerone phosphate) from glycolysis is used by the cytosolic enzyme glycerol-3-phosphate dehydrogenase [NAD(+)] to synthesize sn-glycerol 3-phosphate. Second, the mitochondrial outer membrane enzyme glycerol-3-phosphate acyltransferase esterifies an acyl-group to the sn-1 position of sn-glycerol 3-phosphate to form 1-acyl-sn-glycerol 3-phosphate (lysophosphatidic acid or LPA). The next three steps are localized to the endoplasmic reticulum membrane. The enzyme 1-acyl-sn-glycerol-3-phosphate acyltransferase converts LPA into phosphatidic acid (1,2-diacyl-sn-glycerol 3-phosphate) by esterifying an acyl-group to the sn-2 position of the glycerol backbone. Next, magnesium-dependent phosphatidate phosphatase catalyzes the conversion of phosphatidic acid into diacylglycerol. Last, the enzyme diacylglycerol O-acyltransferase synthesizes triacylglycerol from diacylglycerol and a fatty acyl-CoA.

Reactions:
1. NADH + Dihydroxyacetone phosphate + Hydrogen Ion => NAD + Glycerol 3-phosphate; enzyme: Glycerol-3-phosphate dehydrogenase [NAD(+)], cytoplasmic (Gpd1)
2. Octanoyl-CoA + Glycerol 3-phosphate => Coenzyme A + LPA(8:0/0:0); enzyme: Glycerol-3-phosphate acyltransferase 1, mitochondrial (Gpam)
3. Transport: LPA(8:0/0:0) [Mitochondrial Outer Membrane] => LPA(8:0/0:0) [Endoplasmic Reticulum Membrane]
4. LPA(8:0/0:0) + Lauroyl-CoA => Coenzyme A + PA(8:0/12:0); enzyme: 1-acyl-sn-glycerol-3-phosphate acyltransferase beta (Agpat2)
5. PA(8:0/12:0) + Water => DG(8:0/12:0/0:0) + Phosphate; enzyme: Phosphatidate phosphatase LPIN1 (Lpin1)
6. Isohexadecanoyl-CoA + DG(8:0/12:0/0:0) => TG(8:0/12:0/i-16:0) + Coenzyme A; enzyme: Diacylglycerol O-acyltransferase 1 (Dgat1)

Linked pathways:
Glycolysis via Dihydroxyacetone phosphate

Proteins:
Diacylglycerol O-acyltransferase 1 (Dgat1, Q9Z2A7); Glycerol-3-phosphate acyltransferase 1, mitochondrial (Gpam, Q61586); Phosphatidate phosphatase LPIN1 (Lpin1, Q91ZP3); 1-acyl-sn-glycerol-3-phosphate acyltransferase beta (Agpat2, Q8K3K7); Glycerol-3-phosphate dehydrogenase [NAD(+)], cytoplasmic (Gpd1, P13707)

Metabolites:
Coenzyme A; DG(8:0/12:0/0:0); Dihydroxyacetone phosphate; Glycerol 3-phosphate; Hydrogen Ion; Isohexadecanoyl-CoA; LPA(8:0/0:0); Lauroyl-CoA; NAD; NADH; Octanoyl-CoA; PA(8:0/12:0); Phosphate; TG(8:0/12:0/i-16:0); Water